Psychrobacter_sp__A1_bc48__testmultiplegenomes_RAST_fbamodel_SEED_model (TheMEMOLab/SalmonMicrobialGenomeAtlas_SMGA): Reactions with no subsystem (part 3 of 3)
Organism: Psychrobacter sp.
316 reactions and 219 genes.

213. fatty-acid-CoA thioesterase (tetradecenoate)
   H2O + Tetradecenoyl-CoA → CoA + 2 H+ + tetradecenoate  (cytosol_0)
   Genes: Psychrobacter_sp._A1_bc48__testmultiplegenomes.RAST.CDS.3084

214. 14-methyl-3-oxo-pentadecanoyl-ACP:NADP+ oxidoreductase, EC 1.1.1.0
   NADPH + H+ + 14-methyl-3-oxo-pentadecanoyl-ACP ⇌ NADP + 14-methyl-3-hydroxy-pentadecanoyl-ACP  (cytosol_0)
   Genes: Psychrobacter_sp._A1_bc48__testmultiplegenomes.RAST.CDS.743

215. polyphosphate kinase, EC 2.7.4.1
   ATP + Phosphate ⇌ ADP + PPi  (cytosol_0)
   Genes: Psychrobacter_sp._A1_bc48__testmultiplegenomes.RAST.CDS.2600

216. 6-methyl-3-oxo-octanoyl-ACP:NADP+ oxidoreductase, EC 1.1.1.0
   NADPH + H+ + 6-methyl-3-oxo-octanoyl-ACP ⇌ NADP + 6-methyl-3-hydroxy-octanoyl-ACP  (cytosol_0)
   Genes: Psychrobacter_sp._A1_bc48__testmultiplegenomes.RAST.CDS.743

217. aldehyde dehydrogenase (glyoxylate, NAD)
   H2O + NAD + Glyoxalate ⇌ NADH + 2 H+ + Oxalate  (cytosol_0)
   Genes: Psychrobacter_sp._A1_bc48__testmultiplegenomes.RAST.CDS.2547 or Psychrobacter_sp._A1_bc48__testmultiplegenomes.RAST.CDS.2112 or Psychrobacter_sp._A1_bc48__testmultiplegenomes.RAST.CDS.1522

218. N-Acetyl-D-glucosamine(anhydrous)N-Acetylmuramyl-tripeptide amidase
   H2O + N-Acetyl-D-glucosamine(anhydrous)N-Acetylmuramyl-tripeptide ⇌ L-alanine-D-glutamate-meso-2,6-diaminoheptanedioate + N-Acetyl-D-glucosamine(anhydrous)N-Acetylmuramic acid  (cytosol_0)
   Genes: Psychrobacter_sp._A1_bc48__testmultiplegenomes.RAST.CDS.2786 or Psychrobacter_sp._A1_bc48__testmultiplegenomes.RAST.CDS.509

219. anhydrous-N-Acetylmuramyl-tripeptide amidase
   H2O + 1,6-anhydrous-N-Acetylmuramyl-tripeptide ⇌ L-alanine-D-glutamate-meso-2,6-diaminoheptanedioate + 1,6-anhydrous-N-Acetylmuramate  (cytosol_0)
   Genes: Psychrobacter_sp._A1_bc48__testmultiplegenomes.RAST.CDS.2786 or Psychrobacter_sp._A1_bc48__testmultiplegenomes.RAST.CDS.509

220. 1,6-anhydrous-N-Acetylmuramate kinase
   H2O + ATP + 1,6-anhydrous-N-Acetylmuramate → ADP + MurNAc 6-phosphate  (cytosol_0)
   Genes: Psychrobacter_sp._A1_bc48__testmultiplegenomes.RAST.CDS.3064

221. anhydrous-N-Acetylmuramyl-tetrapeptide amidase
   H2O + 1,6-anhydrous-N-Acetylmuramyl-tetrapeptide ⇌ L-alanine-D-glutamate-meso-2,6-diaminoheptanedioate-D-alanine + 1,6-anhydrous-N-Acetylmuramate  (cytosol_0)
   Genes: Psychrobacter_sp._A1_bc48__testmultiplegenomes.RAST.CDS.2786 or Psychrobacter_sp._A1_bc48__testmultiplegenomes.RAST.CDS.509

222. UDP-N-acetylmuramate:L-alanyl-gamma-D-glutamyl-meso-diaminopimelate-D-alanine ligase
   ATP + UDP-MurNAc + L-alanine-D-glutamate-meso-2,6-diaminoheptanedioate-D-alanine → ADP + Phosphate + H+ + UDP-N-acetylmuramoyl-L-alanyl-D-gamma-glutamyl-meso-2,6-diaminopimelate-D-alanine  (cytosol_0)
   Genes: Psychrobacter_sp._A1_bc48__testmultiplegenomes.RAST.CDS.257

223. 12-methyl-3-oxo-tetra-decanoyl-ACP:NADP+ oxidoreductase, EC 1.1.1.0
   NADPH + H+ + 12-methyl-3-oxo-tetra-decanoyl-ACP ⇌ NADP + 12-methyl-3-hydroxy-tetra-decanoyl-ACP  (cytosol_0)
   Genes: Psychrobacter_sp._A1_bc48__testmultiplegenomes.RAST.CDS.743

224. isohexadecanoyl-Diacylglycerol kinase, EC 2.7.1.107
   ATP + 1,2-Diisohexadecanoyl-sn-glycerol → ADP + 1,2-diisohexadecanoyl-sn-glycerol 3-phosphate  (cytosol_0)
   Genes: Psychrobacter_sp._A1_bc48__testmultiplegenomes.RAST.CDS.1038 or Psychrobacter_sp._A1_bc48__testmultiplegenomes.RAST.CDS.3014 or Psychrobacter_sp._A1_bc48__testmultiplegenomes.RAST.CDS.1790

225. isohexadecanoyl-phosphatidate cytidylyltransferase, EC 2.7.7.41
   CTP + 1,2-diisohexadecanoyl-sn-glycerol 3-phosphate → PPi + H+ + CDP-1,2-diisohexadecanoylglycerol  (cytosol_0)
   Genes: Psychrobacter_sp._A1_bc48__testmultiplegenomes.RAST.CDS.976 or Psychrobacter_sp._A1_bc48__testmultiplegenomes.RAST.CDS.2460

226. Lysophospholipase L2 (2-acylglycerophosphoglycerol, n-C14:1), EC 3.1.1.5
   H2O + 2-Acyl-sn-glycero-3-phosphoglycerol tetradec-7-enoyl → H+ + Glycerophosphoglycerol + tetradecenoate  (cytosol_0)
   Genes: Psychrobacter_sp._A1_bc48__testmultiplegenomes.RAST.CDS.2338 or Psychrobacter_sp._A1_bc48__testmultiplegenomes.RAST.CDS.2480

227. diacylglycerol kinase (n-C18:0), EC 2.7.1.107
   ATP + 1,2-Diacyl-sn-glycerol dioctadecanoyl → ADP + 1,2-dioctadecanoyl-sn-glycerol 3-phosphate  (cytosol_0)
   Genes: Psychrobacter_sp._A1_bc48__testmultiplegenomes.RAST.CDS.1038 or Psychrobacter_sp._A1_bc48__testmultiplegenomes.RAST.CDS.3014 or Psychrobacter_sp._A1_bc48__testmultiplegenomes.RAST.CDS.1790

228. CDP-diacylglycerol synthetase (n-C18:0), EC 2.7.7.41
   CTP + 1,2-dioctadecanoyl-sn-glycerol 3-phosphate → PPi + H+ + CDP-1,2-dioctadecanoylglycerol  (cytosol_0)
   Genes: Psychrobacter_sp._A1_bc48__testmultiplegenomes.RAST.CDS.2460 or Psychrobacter_sp._A1_bc48__testmultiplegenomes.RAST.CDS.976

229. 14-methyl-3-oxo-hexa-decanoyl-ACP:NADP+ oxidoreductase, EC 1.1.1.0
   NADPH + H+ + 14-methyl-3-oxo-hexa-decanoyl-ACP ⇌ NADP + 14-methyl-3-hydroxy-hexa-decanoyl-ACP  (cytosol_0)
   Genes: Psychrobacter_sp._A1_bc48__testmultiplegenomes.RAST.CDS.743

230. 14-methyl-3-hydroxy-hexa-decanoyl-ACP hydro-lyase, EC 4.2.1.0
   14-methyl-3-hydroxy-hexa-decanoyl-ACP ⇌ H2O + 14-methyl-trans-hexa-dec-2-enoyl-ACP  (cytosol_0)
   Genes: Psychrobacter_sp._A1_bc48__testmultiplegenomes.RAST.CDS.2455

231. 14-methyl-trans-hexa-dec-2-enoyl-ACP:NAD+ oxidoreductase (A-specific), EC 1.3.1.0
   NADH + H+ + 14-methyl-trans-hexa-dec-2-enoyl-ACP → NAD + 14-methyl-hexa-decanoyl-ACP  (cytosol_0)
   Genes: Psychrobacter_sp._A1_bc48__testmultiplegenomes.RAST.CDS.1668

232. 11-methyl-3-oxo-dodecanoyl-ACP:NADP+ oxidoreductase, EC 1.1.1.0
   NADPH + H+ + 11-methyl-3-oxo-dodecanoyl-ACP ⇌ NADP + 11-methyl-3-hydroxy-dodecanoyl-ACP  (cytosol_0)
   Genes: Psychrobacter_sp._A1_bc48__testmultiplegenomes.RAST.CDS.743

233. 11-methyl-3-hydroxy-dodecanoyl-ACP hydro-lyase, EC 4.2.1.0
   11-methyl-3-hydroxy-dodecanoyl-ACP ⇌ H2O + 11-methyl-trans-dodec-2-enoyl-ACP  (cytosol_0)
   Genes: Psychrobacter_sp._A1_bc48__testmultiplegenomes.RAST.CDS.2455

234. 11-methyl-trans-dodec-2-enoyl-ACP:NAD+ oxidoreductase (A-specific), EC 1.3.1.0
   NADH + H+ + 11-methyl-trans-dodec-2-enoyl-ACP → NAD + 11-methyl-dodecanoyl-ACP  (cytosol_0)
   Genes: Psychrobacter_sp._A1_bc48__testmultiplegenomes.RAST.CDS.1668

235. 15-methyl-3-oxo-hexa-decanoyl-ACP:NADP+ oxidoreductase, EC 1.1.1.0
   NADPH + H+ + 15-methyl-3-oxo-hexa-decanoyl-ACP ⇌ NADP + 15-methyl-3-hydroxy-hexa-decanoyl-ACP  (cytosol_0)
   Genes: Psychrobacter_sp._A1_bc48__testmultiplegenomes.RAST.CDS.743

236. 15-methyl-3-hydroxy-hexa-decanoyl-ACP hydro-lyase, EC 4.2.1.0
   15-methyl-3-hydroxy-hexa-decanoyl-ACP ⇌ H2O + 15-methyl-trans-hexa-dec-2-enoyl-ACP  (cytosol_0)
   Genes: Psychrobacter_sp._A1_bc48__testmultiplegenomes.RAST.CDS.2455

237. 15-methyl-trans-hexa-dec-2-enoyl-ACP:NAD+ oxidoreductase (A-specific), EC 1.3.1.0
   NADH + H+ + 15-methyl-trans-hexa-dec-2-enoyl-ACP → NAD + 15-methyl-hexa-decanoyl-ACP  (cytosol_0)
   Genes: Psychrobacter_sp._A1_bc48__testmultiplegenomes.RAST.CDS.1668

238. isoheptadecanoyl-Diacylglycerol kinase, EC 2.7.1.107
   ATP + 1,2-Diisoheptadecanoyl-sn-glycerol ⇌ ADP + 1,2-diisoheptadecanoyl-sn-glycerol 3-phosphate  (cytosol_0)
   Genes: Psychrobacter_sp._A1_bc48__testmultiplegenomes.RAST.CDS.3014 or Psychrobacter_sp._A1_bc48__testmultiplegenomes.RAST.CDS.1038 or Psychrobacter_sp._A1_bc48__testmultiplegenomes.RAST.CDS.1790

239. isoheptadecanoyl-phosphatidate cytidylyltransferase, EC 2.7.7.41
   CTP + 1,2-diisoheptadecanoyl-sn-glycerol 3-phosphate → PPi + H+ + CDP-1,2-diisoheptadecanoylglycerol  (cytosol_0)
   Genes: Psychrobacter_sp._A1_bc48__testmultiplegenomes.RAST.CDS.2460 or Psychrobacter_sp._A1_bc48__testmultiplegenomes.RAST.CDS.976

240. 3-hydroxyacyl-[acyl-carrier-protein] dehydratase (n-C18:0), EC 4.2.1.61
   R-3-Hydroxyoctadecanoyl-acyl-carrierprotein- ⇌ H2O + trans-octadec-2-enoyl-[acyl-carrier protein]  (cytosol_0)
   Genes: Psychrobacter_sp._A1_bc48__testmultiplegenomes.RAST.CDS.2455

241. enoyl-[acyl-carrier-protein] reductase (NADH) (n-C18:0), EC 1.3.1.9
   NADH + H+ + trans-octadec-2-enoyl-[acyl-carrier protein] ⇌ NAD + Octadecanoyl-ACP  (cytosol_0)
   Genes: Psychrobacter_sp._A1_bc48__testmultiplegenomes.RAST.CDS.1668

242. 3-Oxooctodecanoyl-ACP:malonyl-[acyl-carrier-protein] C-acyltransferase (decarboxylating), EC 2.3.1.0
   hexadecanoyl-acp + Malonyl-acyl-carrierprotein- → CO2 + ACP + 3-Oxooctodecanoyl-ACP  (cytosol_0)
   Genes: Psychrobacter_sp._A1_bc48__testmultiplegenomes.RAST.CDS.1118 or Psychrobacter_sp._A1_bc48__testmultiplegenomes.RAST.CDS.2970 or Psychrobacter_sp._A1_bc48__testmultiplegenomes.RAST.CDS.3065

243. 3-Hydroxyoctodecanoyl-ACP:NADP+ oxidoreductase, EC 1.1.1.0
   NADPH + H+ + 3-Oxooctodecanoyl-ACP ⇌ NADP + 3-Hydroxyoctodecanoyl-ACP  (cytosol_0)
   Genes: Psychrobacter_sp._A1_bc48__testmultiplegenomes.RAST.CDS.743 or Psychrobacter_sp._A1_bc48__testmultiplegenomes.RAST.CDS.876 or Psychrobacter_sp._A1_bc48__testmultiplegenomes.RAST.CDS.1118

244. trans-Octodec-2-enoyl-ACP hydro-lyase, EC 4.2.1.0
   3-Hydroxyoctodecanoyl-ACP ⇌ H2O + trans-Octodec-2-enoyl-ACP  (cytosol_0)
   Genes: Psychrobacter_sp._A1_bc48__testmultiplegenomes.RAST.CDS.2455

245. Octodecanoyl-ACP:NADP+ oxidoreductase (A-specific), EC 1.3.1.0
   NADPH + H+ + trans-Octodec-2-enoyl-ACP → NADP + Octodecanoyl-ACP  (cytosol_0)
   Genes: Psychrobacter_sp._A1_bc48__testmultiplegenomes.RAST.CDS.1118

246. rxn04132
   H2O + 5-Hydroxyisourate → CO2 + H+ + (R)-Allantoin  (cytosol_0)
   Genes: unknown gene

247. nitric oxide, NAD(P)H2:oxygen oxidoreductase, EC 1.14.12.17
   NADH + 2 O2 + 2 NO → NAD + H+ + 2 Nitrate  (cytosol_0)
   Genes: Psychrobacter_sp._A1_bc48__testmultiplegenomes.RAST.CDS.2257

248. anteisopentadecanoyl-Diacylglycerol kinase, EC 2.7.1.107
   ATP + 1,2-Dianteisopentadecanoyl-sn-glycerol ⇌ ADP + 1,2-dianteisopentadecanoyl-sn-glycerol 3-phosphate  (cytosol_0)
   Genes: Psychrobacter_sp._A1_bc48__testmultiplegenomes.RAST.CDS.1790 or Psychrobacter_sp._A1_bc48__testmultiplegenomes.RAST.CDS.1038 or Psychrobacter_sp._A1_bc48__testmultiplegenomes.RAST.CDS.3014

249. anteisopentadecanoyl-phosphatidate cytidylyltransferase, EC 2.7.7.41
   CTP + 1,2-dianteisopentadecanoyl-sn-glycerol 3-phosphate → PPi + H+ + CDP-1,2-dianteisopentadecanoylglycerol  (cytosol_0)
   Genes: Psychrobacter_sp._A1_bc48__testmultiplegenomes.RAST.CDS.976 or Psychrobacter_sp._A1_bc48__testmultiplegenomes.RAST.CDS.2460

250. 9-methyl-3-oxo-decanoyl-ACP:NADP+ oxidoreductase, EC 1.1.1.0
   NADPH + H+ + 9-methyl-3-oxo-decanoyl-ACP ⇌ NADP + 9-methyl-3-hydroxy-decanoyl-ACP  (cytosol_0)
   Genes: Psychrobacter_sp._A1_bc48__testmultiplegenomes.RAST.CDS.743

251. Lysophospholipase L2 (2-acylglycerophosphoethanolamine, n-C14:1), EC 3.1.1.5
   H2O + 2-Acyl-sn-glycero-3-phosphoethanolamine tetradec-7-enoyl → H+ + Glycerophosphoethanolamine + tetradecenoate  (cytosol_0)
   Genes: Psychrobacter_sp._A1_bc48__testmultiplegenomes.RAST.CDS.2480 or Psychrobacter_sp._A1_bc48__testmultiplegenomes.RAST.CDS.2338

252. FACOAL140(ISO), EC 6.2.1.3
   ATP + CoA + fa1 → PPi + AMP + fa1coa  (cytosol_0)
   Genes: Psychrobacter_sp._A1_bc48__testmultiplegenomes.RAST.CDS.2930 or Psychrobacter_sp._A1_bc48__testmultiplegenomes.RAST.CDS.1982 or Psychrobacter_sp._A1_bc48__testmultiplegenomes.RAST.CDS.2931 or Psychrobacter_sp._A1_bc48__testmultiplegenomes.RAST.CDS.1051 or Psychrobacter_sp._A1_bc48__testmultiplegenomes.RAST.CDS.1981

253. ribonucleoside-diphosphate reductase (UDP) (glutaredoxin)
   UDP + glutaredoxin (reduced) ⇌ H2O + dUDP + glutaredoxin (oxidized)  (cytosol_0)
   Genes: Psychrobacter_sp._A1_bc48__testmultiplegenomes.RAST.CDS.1185

254. phosphoadenylyl-sulfate reductase (glutaredoxin), EC 1.8.4.8
   3-phosphoadenylylsulfate + glutaredoxin (reduced) ⇌ Adenosine 3-5-bisphosphate + H+ + Sulfite + glutaredoxin (oxidized)  (cytosol_0)
   Genes: Psychrobacter_sp._A1_bc48__testmultiplegenomes.RAST.CDS.1185

255. ribonucleoside-diphosphate reductase (GDP) (glutaredoxin)
   GDP + glutaredoxin (reduced) ⇌ H2O + dGDP + glutaredoxin (oxidized)  (cytosol_0)
   Genes: Psychrobacter_sp._A1_bc48__testmultiplegenomes.RAST.CDS.1185

256. nitric oxide, NADPH2:oxygen oxidoreductase, EC 1.14.12.17
   NADPH + 2 O2 + 2 NO → NADP + H+ + 2 Nitrate  (cytosol_0)
   Genes: Psychrobacter_sp._A1_bc48__testmultiplegenomes.RAST.CDS.2257

257. 9-methyl-trans-dec-2-enoyl-ACP:NAD+ oxidoreductase (A-specific), EC 1.3.1.0
   NADH + H+ + 9-methyl-trans-dec-2-enoyl-ACP → NAD + 9-methyl-decanoyl-ACP  (cytosol_0)
   Genes: Psychrobacter_sp._A1_bc48__testmultiplegenomes.RAST.CDS.1668

258. Nitrous-oxide:(acceptor) oxidoreductase (NO-forming), EC 1.7.99.7
   Quinol + 2 NO ⇌ H2O + Chinone + Nitrous oxide  (cytosol_0)
   Genes: Psychrobacter_sp._A1_bc48__testmultiplegenomes.RAST.CDS.2492

259. 4-methyl-trans-pent-2-enoyl-ACP:NAD+ oxidoreductase (A-specific), EC 1.3.1.0
   NADH + H+ + 4-methyl-trans-pent-2-enoyl-ACP → NAD + 4-methyl-pentanoyl-ACP  (cytosol_0)
   Genes: Psychrobacter_sp._A1_bc48__testmultiplegenomes.RAST.CDS.1668

260. 12-methyl-trans-tridec-2-enoyl-ACP:NAD+ oxidoreductase (A-specific), EC 1.3.1.0
   NADH + H+ + 12-methyl-trans-tridec-2-enoyl-ACP → NAD + 12-methyl-tridecanoyl-ACP  (cytosol_0)
   Genes: Psychrobacter_sp._A1_bc48__testmultiplegenomes.RAST.CDS.1668

261. FACOAL170(ISO), EC 6.2.1.3
   ATP + CoA + fa11 → PPi + AMP + fa11coa  (cytosol_0)
   Genes: Psychrobacter_sp._A1_bc48__testmultiplegenomes.RAST.CDS.2930 or Psychrobacter_sp._A1_bc48__testmultiplegenomes.RAST.CDS.1982 or Psychrobacter_sp._A1_bc48__testmultiplegenomes.RAST.CDS.2931 or Psychrobacter_sp._A1_bc48__testmultiplegenomes.RAST.CDS.1051 or Psychrobacter_sp._A1_bc48__testmultiplegenomes.RAST.CDS.1981

262. FACOAL150(ISO), EC 6.2.1.3
   ATP + CoA + fa3 → PPi + AMP + fa3coa  (cytosol_0)
   Genes: Psychrobacter_sp._A1_bc48__testmultiplegenomes.RAST.CDS.1051 or Psychrobacter_sp._A1_bc48__testmultiplegenomes.RAST.CDS.1981 or Psychrobacter_sp._A1_bc48__testmultiplegenomes.RAST.CDS.2930 or Psychrobacter_sp._A1_bc48__testmultiplegenomes.RAST.CDS.1982 or Psychrobacter_sp._A1_bc48__testmultiplegenomes.RAST.CDS.2931

263. Lysophospholipase L2 (2-acylglycerophosphotidate, n-C14:1), EC 3.1.1.5
   H2O + 2-tetradec-7-enoyl-sn-glycerol 3-phosphate → 2 H+ + Glycerol-3-phosphate + tetradecenoate  (cytosol_0)
   Genes: Psychrobacter_sp._A1_bc48__testmultiplegenomes.RAST.CDS.2480 or Psychrobacter_sp._A1_bc48__testmultiplegenomes.RAST.CDS.2338

264. murein D,D-endopeptidase (murein4px4px4p) (periplasm)
   H2O + three disacharide linked murein units (tetrapeptide crosslinked tetrapeptide (A2pm->D-ala) & tetrapeptide corsslinked tetrapeptide (A2pm->D-ala)) (middle of chain) ⇌ three disacharide linked murein units (tetrapeptide crosslinked tetrapeptide (A2pm->D-ala), one uncrosslinked tetrapaptide) (middle of chain)  (cytosol_0)
   Genes: Psychrobacter_sp._A1_bc48__testmultiplegenomes.RAST.CDS.2513 or Psychrobacter_sp._A1_bc48__testmultiplegenomes.RAST.CDS.771

265. diacylglycerol kinase (n-C12:0), EC 2.7.1.107
   ATP + 1,2-Diacyl-sn-glycerol didodecanoyl → ADP + 1,2-didodecanoyl-sn-glycerol 3-phosphate  (cytosol_0)
   Genes: Psychrobacter_sp._A1_bc48__testmultiplegenomes.RAST.CDS.1790 or Psychrobacter_sp._A1_bc48__testmultiplegenomes.RAST.CDS.1038 or Psychrobacter_sp._A1_bc48__testmultiplegenomes.RAST.CDS.3014

266. CDP-diacylglycerol synthetase (n-C12:0), EC 2.7.7.41
   CTP + 1,2-didodecanoyl-sn-glycerol 3-phosphate → PPi + H+ + CDP-1,2-didodecanoylglycerol  (cytosol_0)
   Genes: Psychrobacter_sp._A1_bc48__testmultiplegenomes.RAST.CDS.976 or Psychrobacter_sp._A1_bc48__testmultiplegenomes.RAST.CDS.2460

267. 6-methyl-3-oxo-heptanoyl-ACP:NADP+ oxidoreductase, EC 1.1.1.0
   NADPH + H+ + 6-methyl-3-oxo-heptanoyl-ACP ⇌ NADP + 6-methyl-3-hydroxy-heptanoyl-ACP  (cytosol_0)
   Genes: Psychrobacter_sp._A1_bc48__testmultiplegenomes.RAST.CDS.743

268. Gp4G hydrolase
   H2O + GppppG ⇌ 2 GDP  (cytosol_0)
   Genes: Psychrobacter_sp._A1_bc48__testmultiplegenomes.RAST.CDS.1610

269. 8-methyl-trans-non-2-enoyl-ACP:NAD+ oxidoreductase (A-specific), EC 1.3.1.0
   NADH + H+ + 8-methyl-trans-non-2-enoyl-ACP → NAD + 8-methyl-nonanoyl-ACP  (cytosol_0)
   Genes: Psychrobacter_sp._A1_bc48__testmultiplegenomes.RAST.CDS.1668

270. Undecaprenyl-diphospho-N-acetylmuramoyl-(N-acetylglucosamine)-, EC 6.3.1.2
   ATP + NH3 + Undecaprenyl-diphospho-N-acetylmuramoyl--N-acetylglucosamine-L-ala-D-glu-meso-2-6-diaminopimeloyl-D-ala-D-ala → ADP + Phosphate + H+ + Undecaprenyl-diphospho-N-acetylmuramoyl-(N-acetylglucosamine)-L-alanyl-D-glutaminyl-meso-2,6-diaminopimeloyl-D-alanyl-D-alanine  (cytosol_0)
   Genes: Psychrobacter_sp._A1_bc48__testmultiplegenomes.RAST.CDS.1653

271. rxn04133
   H2O + 5-Hydroxyisourate → CO2 + H+ + Allantoin  (cytosol_0)
   Genes: unknown gene

272. 3-hydroxyacyl-[acyl-carrier-protein] dehydratase (n-C14:1), EC 4.2.1.61
   (R)-3-hydroxy-cis-myristol-7-eoyl-[acyl-carrier protein] ⇌ H2O + trans-3-cis-7-myristoleoyl-[acyl-carrier protein]  (cytosol_0)
   Genes: Psychrobacter_sp._A1_bc48__testmultiplegenomes.RAST.CDS.2455

273. 8-methyl-3-oxo-decanoyl-ACP:NADP+ oxidoreductase, EC 1.1.1.0
   NADPH + H+ + 8-methyl-3-oxo-decanoyl-ACP ⇌ NADP + 8-methyl-3-hydroxy-decanoyl-ACP  (cytosol_0)
   Genes: Psychrobacter_sp._A1_bc48__testmultiplegenomes.RAST.CDS.743

274. 4-methyl-3-oxo-hexanoyl-ACP:NADP+ oxidoreductase, EC 1.1.1.0
   NADPH + H+ + 4-methyl-3-oxo-hexanoyl-ACP ⇌ NADP + 4-methyl-3-hydroxy-hexanoyl-ACP  (cytosol_0)
   Genes: Psychrobacter_sp._A1_bc48__testmultiplegenomes.RAST.CDS.743

275. 4-methyl-3-hydroxy-hexanoyl-ACP hydro-lyase, EC 4.2.1.0
   4-methyl-3-hydroxy-hexanoyl-ACP ⇌ H2O + 4-methyl-trans-hex-2-enoyl-ACP  (cytosol_0)
   Genes: Psychrobacter_sp._A1_bc48__testmultiplegenomes.RAST.CDS.2455

276. 4-methyl-trans-hex-2-enoyl-ACP:NAD+ oxidoreductase (A-specific), EC 1.3.1.0
   NADH + H+ + 4-methyl-trans-hex-2-enoyl-ACP → NAD + 4-methyl-hexanoyl-ACP  (cytosol_0)
   Genes: Psychrobacter_sp._A1_bc48__testmultiplegenomes.RAST.CDS.1668

277. Cystathionine L-homocysteine-lyase (deaminating), EC 4.4.1.8
   H2O + Cystathionine → NH3 + Pyruvate + Homocysteine  (cytosol_0)
   Genes: Psychrobacter_sp._A1_bc48__testmultiplegenomes.RAST.CDS.215

278. 4-amino-2-methyl-5-phosphomethylpyrimidine synthetase
   H2O + NAD + AIR ⇌ NADH + 2 Formate + 4 H+ + 4-Amino-5-phosphomethyl-2-methylpyrimidine  (cytosol_0)
   Genes: Psychrobacter_sp._A1_bc48__testmultiplegenomes.RAST.CDS.331

279. isotetradecanoyl-Diacylglycerol kinase, EC 2.7.1.107
   ATP + 1,2-Diisotetradecanoyl-sn-glycerol ⇌ ADP + 1,2-diisotetradecanoyl-sn-glycerol 3-phosphate  (cytosol_0)
   Genes: Psychrobacter_sp._A1_bc48__testmultiplegenomes.RAST.CDS.1038 or Psychrobacter_sp._A1_bc48__testmultiplegenomes.RAST.CDS.3014 or Psychrobacter_sp._A1_bc48__testmultiplegenomes.RAST.CDS.1790

280. isotetradecanoyl-phosphatidate cytidylyltransferase, EC 2.7.7.41
   CTP + 1,2-diisotetradecanoyl-sn-glycerol 3-phosphate → PPi + H+ + CDP-1,2-diisotetradecanoylglycerol  (cytosol_0)
   Genes: Psychrobacter_sp._A1_bc48__testmultiplegenomes.RAST.CDS.2460 or Psychrobacter_sp._A1_bc48__testmultiplegenomes.RAST.CDS.976

281. 10-methyl-3-oxo-dodecanoyl-ACP:NADP+ oxidoreductase, EC 1.1.1.0
   NADPH + H+ + 10-methyl-3-oxo-dodecanoyl-ACP ⇌ NADP + 10-methyl-3-hydroxy-dodecanoyl-ACP  (cytosol_0)
   Genes: Psychrobacter_sp._A1_bc48__testmultiplegenomes.RAST.CDS.743

282. 10-methyl-3-hydroxy-dodecanoyl-ACP hydro-lyase, EC 4.2.1.0
   10-methyl-3-hydroxy-dodecanoyl-ACP ⇌ H2O + 10-methyl-trans-dodec-2-enoyl-ACP  (cytosol_0)
   Genes: Psychrobacter_sp._A1_bc48__testmultiplegenomes.RAST.CDS.2455

283. 10-methyl-trans-dodec-2-enoyl-ACP:NAD+ oxidoreductase (A-specific), EC 1.3.1.0
   NADH + H+ + 10-methyl-trans-dodec-2-enoyl-ACP → NAD + 10-methyl-dodecanoyl-ACP  (cytosol_0)
   Genes: Psychrobacter_sp._A1_bc48__testmultiplegenomes.RAST.CDS.1668

284. 12-methyl-3-oxo-tridecanoyl-ACP:NADP+ oxidoreductase, EC 1.1.1.0
   NADPH + H+ + 12-methyl-3-oxo-tridecanoyl-ACP ⇌ NADP + 12-methyl-3-hydroxy-tridecanoyl-ACP  (cytosol_0)
   Genes: Psychrobacter_sp._A1_bc48__testmultiplegenomes.RAST.CDS.743

285. polyphosphate kinase, EC 2.7.4.1
   ATP + PPi + H+ ⇌ ADP + Triphosphate  (cytosol_0)
   Genes: Psychrobacter_sp._A1_bc48__testmultiplegenomes.RAST.CDS.2600

286. adenylate kinase (Inorganic triphosphate)
   AMP + Triphosphate ⇌ ADP + PPi  (cytosol_0)
   Genes: Psychrobacter_sp._A1_bc48__testmultiplegenomes.RAST.CDS.1183

287. rxn42230_c0, EC 2.5.1.17
   2 ATP + Reduced-Flavoproteins + 2 Cbi(II) ⇌ 3 H+ + 2 Triphosphate + 2 Adenosyl cobinamide + Oxidized-Flavoproteins  (cytosol_0)
   Genes: Psychrobacter_sp._A1_bc48__testmultiplegenomes.RAST.CDS.1509 or Psychrobacter_sp._A1_bc48__testmultiplegenomes.RAST.CDS.2268

288. Nucleoside triphosphate pyrophosphorylase (dttp), EC 3.6.1.-
   H2O + TTP → PPi + 2 H+ + dTMP  (cytosol_0)
   Genes: Psychrobacter_sp._A1_bc48__testmultiplegenomes.RAST.CDS.388

289. diacylglycerol kinase (n-C14:0), EC 2.7.1.107
   ATP + 1,2-Diacyl-sn-glycerol ditetradecanoyl → ADP + 1,2-ditetradecanoyl-sn-glycerol 3-phosphate  (cytosol_0)
   Genes: Psychrobacter_sp._A1_bc48__testmultiplegenomes.RAST.CDS.3014 or Psychrobacter_sp._A1_bc48__testmultiplegenomes.RAST.CDS.1038 or Psychrobacter_sp._A1_bc48__testmultiplegenomes.RAST.CDS.1790

290. (S)-2-Aceto-2-hydroxybutanoate pyruvate-lyase (carboxylating), EC 2.2.1.6
   2-Oxobutyrate + 2-Hydroxyethyl-ThPP ⇌ TPP + 2-Aceto-2-hydroxybutanoate  (cytosol_0)
   Genes: Psychrobacter_sp._A1_bc48__testmultiplegenomes.RAST.CDS.883 and Psychrobacter_sp._A1_bc48__testmultiplegenomes.RAST.CDS.884

291. 4-(phosphonooxy)threonine:NAD oxidoreductase, EC 1.1.1.262
   NAD + 4-(Phosphonooxy)-threonine → NADH + CO2 + 3-Amino-2-oxopropyl phosphate  (cytosol_0)
   Genes: Psychrobacter_sp._A1_bc48__testmultiplegenomes.RAST.CDS.1606

292. diacylglycerol kinase (n-C16:1), EC 2.7.1.107
   ATP + 1,2-Diacyl-sn-glycerol dihexadec-9-enoyl → ADP + 1,2-dihexadec-9-enoyl-sn-glycerol 3-phosphate  (cytosol_0)
   Genes: Psychrobacter_sp._A1_bc48__testmultiplegenomes.RAST.CDS.1790 or Psychrobacter_sp._A1_bc48__testmultiplegenomes.RAST.CDS.3014 or Psychrobacter_sp._A1_bc48__testmultiplegenomes.RAST.CDS.1038

293. CDP-diacylglycerol synthetase (n-C16:1), EC 2.7.7.41
   CTP + 1,2-dihexadec-9-enoyl-sn-glycerol 3-phosphate → PPi + H+ + CDP-1,2-dihexadec-9-enoylglycerol  (cytosol_0)
   Genes: Psychrobacter_sp._A1_bc48__testmultiplegenomes.RAST.CDS.976 or Psychrobacter_sp._A1_bc48__testmultiplegenomes.RAST.CDS.2460

294. RXN-13329
   NH3 + Glyoxalate → H2O + Iminoglycine  (cytosol_0)
   Genes: unknown gene

295. enterobactin Fe(III) binding (spontaneous)
   Enterobactin + fe3 → Fe-enterochlin  (extracellular_0)
   Genes: unknown gene

296. menaquinone biosynthesis protein related, EC 2.5.1.64, 4.1.1.71, 4.1.3.-
   2-Oxoglutarate + H+ + Isochorismate → CO2 + Pyruvate + SHCHC  (cytosol_0)
   Genes: unknown gene

297. O-Succinylbenzoyl-CoA 1,4-dihydroxy-2-naphthoate-lyase, EC 4.1.3.36
   Succinylbenzoyl-CoA → 1-4-Dihydroxy-2-naphthoate + CoA  (cytosol_0)
   Genes: unknown gene

298. rxn12008, EC 2.5.1.-
   all-trans-Heptaprenyl diphosphate + Isopentenyldiphosphate → Farnesylfarnesylgeraniol + H+ + PPi  (cytosol_0)
   Genes: unknown gene

299. 2C methyl D erythritol 2 4 cyclodiphosphate dehydratase
   NADH + H+ + 2-C-methyl-D-erythritol2-4-cyclodiphosphate → NAD + H2O + 1-Hydroxy-2-methyl-2-butenyl 4-diphosphate  (cytosol_0)
   Genes: unknown gene

300. Fe(III) reduction
   2 fe3 + FADH2 → 2 Fe2+ + FAD + 3 H+  (cytosol_0)
   Genes: unknown gene

301. LPS heptose kinase I (LPS core synthesis)
   heptosyl-heptosyl-kdo2-lipidA + ATP → ADP + 4 H+ + phospho-heptosyl-heptosyl-kdo2-lipidA  (cytosol_0)
   Genes: unknown gene

302. heptosyltransferase III (LPS core synthesis)
   phospho-heptosyl-heptosyl-kdo2-lipidA + ADP-L-glycero-D-manno-heptose → heptosyl-phospho-heptosyl-heptosyl-kdo2-lipidA + ADP  (cytosol_0)
   Genes: unknown gene

303. LPS heptose kinase II (LPS core synthesis)
   heptosyl-phospho-heptosyl-heptosyl-kdo2-lipidA + ATP → phospho-heptosyl-phospho-heptosyl-heptosyl-kdo2-lipidA + ADP + H+  (cytosol_0)
   Genes: unknown gene

304. 3-deoxy-D-manno-octulosonic acid transferase III (LPS core biosynthesis)
   phospho-heptosyl-phospho-heptosyl-heptosyl-kdo2-lipidA + CMP-KDO → kdo-phospho-heptosyl-phospho-heptosyl-heptosyl-kdo2-lipidA + H+ + CMP  (cytosol_0)
   Genes: unknown gene

305. rhamnosyltransferase I (LPS core biosynthesis)
   kdo-phospho-heptosyl-phospho-heptosyl-heptosyl-kdo2-lipidA + 4 H+ + dTDP-rhamnose → inner core oligosaccharide lipid A + dTDP  (cytosol_0)
   Genes: unknown gene

306. glucosyltransferase I (LPS core synthesis)
   inner core oligosaccharide lipid A + UDP-glucose → UDP + glucosyl-inner core oligosaccharide lipid A + 4 H+  (cytosol_0)
   Genes: unknown gene

307. galactosyltransferase I (LPS core synthesis)
   UDP-glucose + glucosyl-inner core oligosaccharide lipid A → UDP + galactosyl-glucosyl-inner core oligosaccharide lipid A  (cytosol_0)
   Genes: unknown gene

308. glucosyltransferase II (LPS core synthesis)
   galactosyl-glucosyl-inner core oligosaccharide lipid A + UDP-glucose → glucosyl-galactosyl-glucosyl-inner core oligosaccharide lipid A + UDP  (cytosol_0)
   Genes: unknown gene

309. glucosyltransferase III (LPS core synthesis)
   UDP-glucose + glucosyl-galactosyl-glucosyl-inner core oligosaccharide lipid A → glucosyl-glucosyl-galactosyl-glucosyl-inner core oligosaccharide lipid A + UDP  (cytosol_0)
   Genes: unknown gene

310. heptosyltransferase IV (LPS core synthesis)
   glucosyl-glucosyl-galactosyl-glucosyl-inner core oligosaccharide lipid A + ADP-L-glycero-D-manno-heptose → ADP + core oligosaccharide lipid A  (cytosol_0)
   Genes: unknown gene

311. biotin-carboxyl-carrier-protein:carbon-dioxide ligase (ADP-forming), EC 6.3.4.14
   ATP + H2CO3 + Holo-[carboxylase] → ADP + Phosphate + H+ + Carboxybiotin-carboxyl-carrier protein  (cytosol_0)
   Genes: Psychrobacter_sp._A1_bc48__testmultiplegenomes.RAST.CDS.2018 and Psychrobacter_sp._A1_bc48__testmultiplegenomes.RAST.CDS.2019

312. Acetyl-CoA:carbon-dioxide ligase (ADP-forming), EC 6.4.1.2
   Acetyl-CoA + Carboxybiotin-carboxyl-carrier protein → Malonyl-CoA + Holo-[carboxylase]  (cytosol_0)
   Genes: Psychrobacter_sp._A1_bc48__testmultiplegenomes.RAST.CDS.821 and Psychrobacter_sp._A1_bc48__testmultiplegenomes.RAST.CDS.461

313. AMP sulfite thioredoxin disulfide oxidoreductaseadenosine 5 phosphosulfate forming, EC 1.8.4.10
   APS + trdrd → AMP + H+ + Sulfite + trdox  (cytosol_0)
   Genes: Psychrobacter_sp._A1_bc48__testmultiplegenomes.RAST.CDS.1709

314. peptide-methionine:thioredoxin-disulfide S-oxidoreductase, EC 1.8.4.12
   H2O + trdox + Peptide-L-methionine ⇌ trdrd + Peptide-L-methionine (R)-S-oxide  (cytosol_0)
   Genes: Psychrobacter_sp._A1_bc48__testmultiplegenomes.RAST.CDS.1230 or Psychrobacter_sp._A1_bc48__testmultiplegenomes.RAST.CDS.1666 or Psychrobacter_sp._A1_bc48__testmultiplegenomes.RAST.CDS.2109

315. hydrogen peroxide reductase (thioredoxin), EC 1.11.1.-
   H2O2 + trdrd → 2 H2O + trdox  (cytosol_0)
   Genes: Psychrobacter_sp._A1_bc48__testmultiplegenomes.RAST.CDS.2300

316. acetyl phosphate ammonia thioredoxin disulfide oxidoreductaseglycine forming, EC 1.21.4.2
   Acetylphosphate + NH3 + H2O + trdox → H+ + Phosphate + Glycine + trdrd  (cytosol_0)
   Genes: unknown gene